Transport, Outer Membrane Porin in an organism or community that the file does not name (part 2 of 2)
Subsystem of iUTI89_1310 (pascalaldo/bigg_models_data), a genome-scale metabolic model of an organism or community that the file does not name. It holds 271 reactions and 6 genes.

134. Glycerol-3-phosphate transport via diffusion (extracellular to periplasm)
   Glycerol 3-phosphate [extracellular space] ⇌ Glycerol 3-phosphate [periplasm]
   Genes: UTI89_C0282 or UTI89_C1001 or UTI89_C1618 or UTI89_C2497

135. D-glycerate transport via diffusion (extracellular to periplasm)
   (R)-Glycerate [extracellular space] ⇌ (R)-Glycerate [periplasm]
   Genes: UTI89_C0282 or UTI89_C1001 or UTI89_C1618 or UTI89_C2497

136. glycolate transport via diffusion (extracellular to periplasm)
   Glycolate [extracellular space] ⇌ Glycolate [periplasm]
   Genes: UTI89_C0282 or UTI89_C1001 or UTI89_C1618 or UTI89_C2497

137. glycerol transport via diffusion (extracellular to periplasm)
   Glycerol [extracellular space] ⇌ Glycerol [periplasm]
   Genes: UTI89_C0282 or UTI89_C1001 or UTI89_C1618 or UTI89_C2497

138. Glycine transport via diffusion (extracellular to periplasm)
   Glycine [extracellular space] ⇌ Glycine [periplasm]
   Genes: UTI89_C0282 or UTI89_C1001 or UTI89_C1618 or UTI89_C2497

139. GMP transport via diffusion (extracellular to periplasm)
   GMP [extracellular space] ⇌ GMP [periplasm]
   Genes: UTI89_C1618 or UTI89_C2497 or UTI89_C0282 or UTI89_C1001

140. guanosine transport via diffusion (extracellular to periplasm)
   Guanosine [extracellular space] ⇌ Guanosine [periplasm]
   Genes: UTI89_C0282 or UTI89_C1001 or UTI89_C1618 or UTI89_C2497

141. glutathione (ox) transport via diffusion (extracellular to periplasm)
   Oxidized glutathione [extracellular space] ⇌ Oxidized glutathione [periplasm]
   Genes: UTI89_C0282 or UTI89_C1001 or UTI89_C1618 or UTI89_C2497

142. glutathione transport via diffusion (extracellular to periplasm)
   Reduced glutathione [extracellular space] ⇌ Reduced glutathione [periplasm]
   Genes: UTI89_C0282 or UTI89_C1001 or UTI89_C1618 or UTI89_C2497

143. GTP transport via diffusion (extracellular to periplasm)
   GTP [extracellular space] ⇌ GTP [periplasm]
   Genes: UTI89_C0282 or UTI89_C1001 or UTI89_C1618 or UTI89_C2497

144. hydrogen peroxide transport via diffusion (external)
   Hydrogen peroxide [extracellular space] ⇌ Hydrogen peroxide [periplasm]
   Genes: UTI89_C0282 or UTI89_C1001 or UTI89_C1618 or UTI89_C2497

145. H2O transport via diffusion (extracellular to periplasm)
   H2O [extracellular space] ⇌ H2O [periplasm]
   Genes: UTI89_C1022 or UTI89_C2497 or UTI89_C0282 or UTI89_C1590 or UTI89_C1618 or UTI89_C1001 (can also be spontaneous)

146. h2s transport via diffusion (extracellular to periplasm)
   Hydrogen sulfide [extracellular space] ⇌ Hydrogen sulfide [periplasm]
   Genes: UTI89_C0282 or UTI89_C1001 or UTI89_C1618 or UTI89_C2497

147. hydrogen transport via diffusion (extracellular to periplasm)
   H2 [extracellular space] ⇌ H2 [periplasm]
   Genes: UTI89_C0282 or UTI89_C1001 or UTI89_C1618 or UTI89_C2497

148. 3-hydroxycinnamic acid transport via diffusion (extracellular to periplasm)
   3-hydroxycinnamic acid [extracellular space] ⇌ 3-hydroxycinnamic acid [periplasm]
   Genes: UTI89_C0282 or UTI89_C1001 or UTI89_C1618 or UTI89_C2497

149. mercury (Hg+2) transport via diffusion (extracellular to periplasm)
   Hg2+ [extracellular space] ⇌ Hg2+ [periplasm]
   Genes: UTI89_C0282 or UTI89_C1001 or UTI89_C1618 or UTI89_C2497

150. L-histidine transport via diffusion (extracellular to periplasm)
   L-Histidine [extracellular space] ⇌ L-Histidine [periplasm]
   Genes: UTI89_C0282 or UTI89_C1001 or UTI89_C1618 or UTI89_C2497

151. L-homoserine transport via diffusion (extracellular to periplasm)
   L-Homoserine [extracellular space] ⇌ L-Homoserine [periplasm]
   Genes: UTI89_C0282 or UTI89_C1001 or UTI89_C1618 or UTI89_C2497

152. 3-(3-hydroxyphenyl)propionate transport via diffusion (extracellular to periplasm)
   3-(3-hydroxy-phenyl)propionate [extracellular space] ⇌ 3-(3-hydroxy-phenyl)propionate [periplasm]
   Genes: UTI89_C1001 or UTI89_C1618 or UTI89_C2497 or UTI89_C0282

153. Hexanoate transport via diffusion (extracellular to periplasm)
   Hexanoate (n-C6:0) [extracellular space] ⇌ Hexanoate (n-C6:0) [periplasm]
   Genes: UTI89_C2497 or UTI89_C0282 or UTI89_C1001 or UTI89_C1618

154. Hypoxanthine transport via diffusion (extracellular to periplasm)
   Hypoxanthine [extracellular space] ⇌ Hypoxanthine [periplasm]
   Genes: UTI89_C0282 or UTI89_C1001 or UTI89_C1618 or UTI89_C2497

155. proton transport via diffusion (extracellular to periplasm)
   H+ [extracellular space] ⇌ H+ [periplasm]
   Genes: UTI89_C1001 or UTI89_C1618 or UTI89_C2497 or UTI89_C0282

156. L-idonate transport via diffusion (extracellular to periplasm)
   L-Idonate [extracellular space] ⇌ L-Idonate [periplasm]
   Genes: UTI89_C0282 or UTI89_C1001 or UTI89_C1618 or UTI89_C2497

157. L-isoleucine transport via diffusion (extracellular to periplasm)
   L-Isoleucine [extracellular space] ⇌ L-Isoleucine [periplasm]
   Genes: UTI89_C0282 or UTI89_C1001 or UTI89_C1618 or UTI89_C2497

158. IMP transport via diffusion (extracellular to periplasm)
   IMP [extracellular space] ⇌ IMP [periplasm]
   Genes: UTI89_C0282 or UTI89_C1001 or UTI89_C1618 or UTI89_C2497

159. Indole transport via diffusion (extracellular to periplasm)
   Indole [extracellular space] ⇌ Indole [periplasm]
   Genes: UTI89_C0282 or UTI89_C1001 or UTI89_C1618 or UTI89_C2497

160. inositol transport via diffusion (extracellular to periplasm)
   myo-Inositol [extracellular space] ⇌ myo-Inositol [periplasm]
   Genes: UTI89_C0282 or UTI89_C1001 or UTI89_C1618 or UTI89_C2497

161. isethionate transport via diffusion (extracellular to periplasm)
   Isethionic acid [extracellular space] ⇌ Isethionic acid [periplasm]
   Genes: UTI89_C0282 or UTI89_C1001 or UTI89_C1618 or UTI89_C2497

162. potassium transport via diffusion (extracellular to periplasm)
   potassium [extracellular space] ⇌ potassium [periplasm]
   Genes: UTI89_C0282 or UTI89_C1001 or UTI89_C1618 or UTI89_C2497

163. L-lactate transport via diffusion (extracellular to periplasm)
   L-Lactate [extracellular space] ⇌ L-Lactate [periplasm]
   Genes: UTI89_C1001 or UTI89_C1618 or UTI89_C2497 or UTI89_C0282

164. L-alanyl-D-glutamate transport via diffusion (extracellular to periplasm)
   L-alanine-D-glutamate [extracellular space] ⇌ L-alanine-D-glutamate [periplasm]
   Genes: UTI89_C2497 or UTI89_C1618 or UTI89_C0282 or UTI89_C1001

165. L-alanyl-L-glutamate transport via diffusion (extracellular to periplasm)
   L-alanine-L-glutamate [extracellular space] ⇌ L-alanine-L-glutamate [periplasm]
   Genes: UTI89_C2497 or UTI89_C1618 or UTI89_C0282 or UTI89_C1001

166. Lactose transport via diffusion (extracellular to periplasm)
   Lactose [extracellular space] ⇌ Lactose [periplasm]
   Genes: UTI89_C0282 or UTI89_C1001 or UTI89_C1618 or UTI89_C2497

167. L-leucine transport via diffusion (extracellular to periplasm)
   L-Leucine [extracellular space] ⇌ L-Leucine [periplasm]
   Genes: UTI89_C0282 or UTI89_C1001 or UTI89_C1618 or UTI89_C2497

168. lipoate transport via diffusion (extracellular to periplasm)
   Lipoate [extracellular space] ⇌ Lipoate [periplasm]
   Genes: UTI89_C1618 or UTI89_C2497 or UTI89_C1001 or UTI89_C0282

169. L-lysine transport via diffusion (extracellular to periplasm)
   L-Lysine [extracellular space] ⇌ L-Lysine [periplasm]
   Genes: UTI89_C0282 or UTI89_C1001 or UTI89_C1618 or UTI89_C2497

170. L-Lyxose transport via diffusion (extracellular to periplasm)
   L-Lyxose [extracellular space] ⇌ L-Lyxose [periplasm]
   Genes: UTI89_C0282 or UTI89_C1001 or UTI89_C1618 or UTI89_C2497

171. D-Malate transport via diffusion (extracellular to periplasm)
   D-Malate [extracellular space] ⇌ D-Malate [periplasm]
   Genes: UTI89_C2497 or UTI89_C1618 or UTI89_C0282 or UTI89_C1001

172. Malate transport via diffusion (extracellular to periplasm)
   L-Malate [extracellular space] ⇌ L-Malate [periplasm]
   Genes: UTI89_C0282 or UTI89_C1001 or UTI89_C1618 or UTI89_C2497

173. Mannose 6-phosphate transport via diffusion (extracellular to periplasm)
   D-Mannose 6-phosphate [extracellular space] ⇌ D-Mannose 6-phosphate [periplasm]
   Genes: UTI89_C0282 or UTI89_C1001 or UTI89_C1618 or UTI89_C2497

174. 2-O-alpha-mannosyl-D-glycerate transport via diffusion (extracellular to periplasm)
   2(alpha-D-Mannosyl)-D-glycerate [extracellular space] ⇌ 2(alpha-D-Mannosyl)-D-glycerate [periplasm]
   Genes: UTI89_C0282 or UTI89_C1001 or UTI89_C1618 or UTI89_C2497

175. D-mannose transport via diffusion (extracellular to periplasm)
   D-Mannose [extracellular space] ⇌ D-Mannose [periplasm]
   Genes: UTI89_C0282 or UTI89_C1001 or UTI89_C1618 or UTI89_C2497

176. melibiose transport via diffusion (extracellular to periplasm)
   Melibiose [extracellular space] ⇌ Melibiose [periplasm]
   Genes: UTI89_C0282 or UTI89_C1001 or UTI89_C1618 or UTI89_C2497

177. Methanol transport via diffusion (extracellular to periplasm)
   Methanol [extracellular space] ⇌ Methanol [periplasm]
   Genes: UTI89_C1618 or UTI89_C1001 or UTI89_C2497 or UTI89_C0282

178. D-methionine transport via diffusion (extracellular to periplasm)
   D-Methionine [extracellular space] ⇌ D-Methionine [periplasm]
   Genes: UTI89_C0282 or UTI89_C1001 or UTI89_C1618 or UTI89_C2497

179. L-methionine S-oxide diffusion (extracellular)
   L-Methionine Sulfoxide [extracellular space] ⇌ L-Methionine Sulfoxide [periplasm]
   Genes: UTI89_C0282 or UTI89_C1001 or UTI89_C1618 or UTI89_C2497

180. L-methionine R-oxide diffusion (extracellular)
   L-methionine-R-sulfoxide [extracellular space] ⇌ L-methionine-R-sulfoxide [periplasm]
   Genes: UTI89_C0282 or UTI89_C1001 or UTI89_C1618 or UTI89_C2497

181. L-methionine transport via diffusion (extracellular to periplasm)
   L-Methionine [extracellular space] ⇌ L-Methionine [periplasm]
   Genes: UTI89_C0282 or UTI89_C1001 or UTI89_C1618 or UTI89_C2497

182. magnesium (Mg+2) transport via diffusion (extracellular to periplasm)
   magnesium [extracellular space] ⇌ magnesium [periplasm]
   Genes: UTI89_C0282 or UTI89_C1001 or UTI89_C1618 or UTI89_C2497

183. Minocycline transport via diffusion (extracellular to periplasm)
   minocycline [extracellular space] ⇌ minocycline [periplasm]
   Genes: UTI89_C1618 or UTI89_C2497 or UTI89_C1001 or UTI89_C0282

184. S-methyl-L-methionine transport via diffusion (extracellular to periplasm)
   S-Methyl-L-methionine [extracellular space] ⇌ S-Methyl-L-methionine [periplasm]
   Genes: UTI89_C0282 or UTI89_C1001 or UTI89_C1618 or UTI89_C2497

185. mannitol transport via diffusion (extracellular to periplasm)
   D-Mannitol [extracellular space] ⇌ D-Mannitol [periplasm]
   Genes: UTI89_C0282 or UTI89_C1001 or UTI89_C1618 or UTI89_C2497

186. Manganese (Mn+2) transport via diffusion (extracellular to periplasm)
   Mn2+ [extracellular space] ⇌ Mn2+ [periplasm]
   Genes: UTI89_C0282 or UTI89_C1001 or UTI89_C1618 or UTI89_C2497

187. molybdate transport via diffusion (extracellular to periplasm)
   Molybdate [extracellular space] ⇌ Molybdate [periplasm]
   Genes: UTI89_C0282 or UTI89_C1001 or UTI89_C1618 or UTI89_C2497

188. methanesulfonate transport via diffusion (extracellular to periplasm)
   methanesulfonate [extracellular space] ⇌ methanesulfonate [periplasm]
   Genes: UTI89_C0282 or UTI89_C1001 or UTI89_C1618 or UTI89_C2497

189. nitrious oxide transport via diffusion (extracellular to periplasm)
   Nitrous oxide [extracellular space] ⇌ Nitrous oxide [periplasm]
   Genes: UTI89_C0282 or UTI89_C1001 or UTI89_C1618 or UTI89_C2497

190. Nicotinic acid transport via diffusion (extracellular to periplasm)
   Nicotinate [extracellular space] ⇌ Nicotinate [periplasm]
   Genes: UTI89_C0282 or UTI89_C1001 or UTI89_C1618 or UTI89_C2497

191. sodium transport via diffusion (extracellular to periplasm)
   Sodium [extracellular space] ⇌ Sodium [periplasm]
   Genes: UTI89_C0282 or UTI89_C1001 or UTI89_C1618 or UTI89_C2497

192. ammonia transport via diffusion (extracellular to periplasm)
   Ammonium [extracellular space] ⇌ Ammonium [periplasm]
   Genes: UTI89_C0282 or UTI89_C1001 or UTI89_C1618 or UTI89_C2497

193. nickel transport via diffusion (extracellular to periplasm)
   nickel [extracellular space] ⇌ nickel [periplasm]
   Genes: UTI89_C0282 or UTI89_C1001 or UTI89_C1618 or UTI89_C2497

194. NMN transport via diffusion (extracellular to periplasm)
   NMN [extracellular space] ⇌ NMN [periplasm]
   Genes: UTI89_C0282 or UTI89_C1001 or UTI89_C1618 or UTI89_C2497

195. nitrite transport via diffusion (extracellular to periplasm)
   Nitrite [extracellular space] ⇌ Nitrite [periplasm]
   Genes: UTI89_C0282 or UTI89_C1001 or UTI89_C1618 or UTI89_C2497

196. nitrate transport via diffusion (extracellular to periplasm)
   Nitrate [extracellular space] ⇌ Nitrate [periplasm]
   Genes: UTI89_C1618 or UTI89_C0282 or UTI89_C1001 or UTI89_C2497

197. nitric oxide transport via diffusion (extracellular to periplasm)
   Nitric oxide [extracellular space] ⇌ Nitric oxide [periplasm]
   Genes: UTI89_C0282 or UTI89_C1001 or UTI89_C1618 or UTI89_C2497

198. superoxide anion transport via diffusion (extracellular to periplasm)
   Superoxide anion [extracellular space] ⇌ Superoxide anion [periplasm]
   Genes: UTI89_C1618 or UTI89_C2497 or UTI89_C0282 or UTI89_C1001

199. oxygen transport via diffusion (extracellular to periplasm)
   O2 [extracellular space] ⇌ O2 [periplasm]
   Genes: UTI89_C0282 or UTI89_C1001 or UTI89_C1618 or UTI89_C2497

200. Octanoate transport via diffusion (extracellular to periplasm)
   octanoate (n-C8:0) [extracellular space] ⇌ octanoate (n-C8:0) [periplasm]
   Genes: UTI89_C0282 or UTI89_C1001 or UTI89_C1618 or UTI89_C2497

201. ornithine transport via diffusion (extracellular to periplasm)
   Ornithine [extracellular space] ⇌ Ornithine [periplasm]
   Genes: UTI89_C0282 or UTI89_C1001 or UTI89_C1618 or UTI89_C2497

202. Orotate transport via diffusion (extracellular to periplasm)
   Orotate [extracellular space] ⇌ Orotate [periplasm]
   Genes: UTI89_C2497 or UTI89_C1618 or UTI89_C1001 or UTI89_C0282

203. phenethylacetaldehyde transport via diffusion (extracellular to periplasm)
   Phenylacetaldehyde [extracellular space] ⇌ Phenylacetaldehyde [periplasm]
   Genes: UTI89_C0282 or UTI89_C1001 or UTI89_C1618 or UTI89_C2497

204. phenethylamine transport via diffusion (extracellular to periplasm)
   Phenethylamine [extracellular space] ⇌ Phenethylamine [periplasm]
   Genes: UTI89_C0282 or UTI89_C1001 or UTI89_C1618 or UTI89_C2497

205. L-phenylalanine transport via diffusion (extracellular to periplasm)
   L-Phenylalanine [extracellular space] ⇌ L-Phenylalanine [periplasm]
   Genes: UTI89_C0282 or UTI89_C1001 or UTI89_C1618 or UTI89_C2497

206. phosphate transport via diffusion (extracellular to periplasm)
   Phosphate [extracellular space] ⇌ Phosphate [periplasm]
   Genes: UTI89_C0282 or UTI89_C1001 or UTI89_C1618 or UTI89_C2497

207. Pantothenate transport via diffusion (extracellular to periplasm)
   (R)-Pantothenate [extracellular space] ⇌ (R)-Pantothenate [periplasm]
   Genes: UTI89_C0282 or UTI89_C1001 or UTI89_C1618 or UTI89_C2497

208. propanal transport via diffusion (extracellular to periplasm)
   Propanal [extracellular space] ⇌ Propanal [periplasm]
   Genes: UTI89_C0282 or UTI89_C1001 or UTI89_C1618 or UTI89_C2497

209. propionate transport via diffusion
   Propionate (n-C3:0) [extracellular space] ⇌ Propionate (n-C3:0) [periplasm]
   Genes: UTI89_C1618 or UTI89_C1001 or UTI89_C2497 or UTI89_C0282

210. 3-phenylpropionate transport via diffusion (extracellular to periplasm)
   Phenylpropanoate [extracellular space] ⇌ Phenylpropanoate [periplasm]
   Genes: UTI89_C0282 or UTI89_C1001 or UTI89_C1618 or UTI89_C2497

211. Phosphonate transport via diffusion (extracellular to periplasm)
   Phosphonate [extracellular space] ⇌ Phosphonate [periplasm]
   Genes: UTI89_C0282 or UTI89_C1001 or UTI89_C1618 or UTI89_C2497

212. L-Prolinylglycine transport via diffusion (extracellular to periplasm)
   L-Prolinylglycine [extracellular space] ⇌ L-Prolinylglycine [periplasm]
   Genes: UTI89_C0282 or UTI89_C1001 or UTI89_C1618 or UTI89_C2497

213. L-proline transport via diffusion (extracellular to periplasm)
   L-Proline [extracellular space] ⇌ L-Proline [periplasm]
   Genes: UTI89_C1618 or UTI89_C2497 or UTI89_C0282 or UTI89_C1001

214. psicoselysine transporter via diffusion (extracellular)
   psicoselysine [extracellular space] ⇌ psicoselysine [periplasm]
   Genes: UTI89_C2497 or UTI89_C1618 or UTI89_C0282 or UTI89_C1001

215. phospho-L-serine transport via diffusion (extracellular to periplasm)
   O-Phospho-L-serine [extracellular space] ⇌ O-Phospho-L-serine [periplasm]
   Genes: UTI89_C0282 or UTI89_C1001 or UTI89_C1618 or UTI89_C2497

216. putrescine transport via diffusion (extracellular to periplasm)
   Putrescine [extracellular space] ⇌ Putrescine [periplasm]
   Genes: UTI89_C0282 or UTI89_C1001 or UTI89_C1618 or UTI89_C2497

217. pyridoxamine transport via diffusion (extracellular)
   Pyridoxamine [extracellular space] ⇌ Pyridoxamine [periplasm]
   Genes: UTI89_C2497 or UTI89_C1001 or UTI89_C1618 or UTI89_C0282

218. pyridoxine transport via diffusion (extracellular)
   Pyridoxine [extracellular space] ⇌ Pyridoxine [periplasm]
   Genes: UTI89_C2497 or UTI89_C1001 or UTI89_C1618 or UTI89_C0282

219. pyridoxal transport via diffusion (extracellular)
   Pyridoxal [extracellular space] ⇌ Pyridoxal [periplasm]
   Genes: UTI89_C2497 or UTI89_C1001 or UTI89_C1618 or UTI89_C0282

220. pyruvate transport via diffusion (extracellular to periplasm)
   Pyruvate [extracellular space] ⇌ Pyruvate [periplasm]
   Genes: UTI89_C0282 or UTI89_C1001 or UTI89_C1618 or UTI89_C2497

221. Quinate transport via diffusion (extracellular to periplasm)
   Quinate [extracellular space] ⇌ Quinate [periplasm]
   Genes: UTI89_C2497 or UTI89_C1618 or UTI89_C0282 or UTI89_C1001

222. Ribose 5-phosphate transport via diffusion (extracellular to periplasm)
   alpha-D-Ribose 5-phosphate [extracellular space] ⇌ alpha-D-Ribose 5-phosphate [periplasm]
   Genes: UTI89_C0282 or UTI89_C1001 or UTI89_C1618 or UTI89_C2497

223. ribose transport via diffusion (extracellular to periplasm)
   D-Ribose [extracellular space] ⇌ D-Ribose [periplasm]
   Genes: UTI89_C0282 or UTI89_C1001 or UTI89_C1618 or UTI89_C2497

224. L-rhamnose transport via diffusion (extracellular to periplasm)
   L-Rhamnose [extracellular space] ⇌ L-Rhamnose [periplasm]
   Genes: UTI89_C2497 or UTI89_C0282 or UTI89_C1001 or UTI89_C1618

225. D-sorbitol transport via diffusion (extracellular to periplasm)
   D-Sorbitol [extracellular space] ⇌ D-Sorbitol [periplasm]
   Genes: UTI89_C0282 or UTI89_C1001 or UTI89_C1618 or UTI89_C2497

226. selenate transport via diffusion (extracellular to periplasm)
   Selenate [extracellular space] ⇌ Selenate [periplasm]
   Genes: UTI89_C1618 or UTI89_C1001 or UTI89_C2497 or UTI89_C0282

227. L-serine transport via diffusion (extracellular to periplasm)
   L-Serine [extracellular space] ⇌ L-Serine [periplasm]
   Genes: UTI89_C0282 or UTI89_C1001 or UTI89_C1618 or UTI89_C2497

228. shikimate transport via diffusion (extracellular to periplasm)
   Shikimate [extracellular space] ⇌ Shikimate [periplasm]
   Genes: UTI89_C0282 or UTI89_C1001 or UTI89_C1618 or UTI89_C2497

229. selenite transport via diffusion (extracellular to periplasm)
   selenite [extracellular space] ⇌ selenite [periplasm]
   Genes: UTI89_C1618 or UTI89_C1001 or UTI89_C2497 or UTI89_C0282

230. SO2 transport via diffusion (extracellular to periplasm)
   sulfur dioxide [extracellular space] ⇌ sulfur dioxide [periplasm]
   Genes: UTI89_C0282 or UTI89_C1001 or UTI89_C1618 or UTI89_C2497

231. sulfite transport via diffusion (extracellular to periplasm)
   Sulfite [extracellular space] ⇌ Sulfite [periplasm]
   Genes: UTI89_C0282 or UTI89_C1001 or UTI89_C1618 or UTI89_C2497

232. sulfate transport via diffusion (extracellular to periplasm)
   Sulfate [extracellular space] ⇌ Sulfate [periplasm]
   Genes: UTI89_C0282 or UTI89_C1001 or UTI89_C1618 or UTI89_C2497

233. spermidine transport via diffusion (extracellular to periplasm)
   Spermidine [extracellular space] ⇌ Spermidine [periplasm]
   Genes: UTI89_C0282 or UTI89_C1001 or UTI89_C1618 or UTI89_C2497

234. succinate transport via diffusion (extracellular to periplasm)
   Succinate [extracellular space] ⇌ Succinate [periplasm]
   Genes: UTI89_C0282 or UTI89_C1001 or UTI89_C1618 or UTI89_C2497

235. sucrose transport transport via diffusion (extracellular to periplasm)
   Sucrose [extracellular space] ⇌ Sucrose [periplasm]
   Genes: UTI89_C0282 or UTI89_C1001 or UTI89_C1618 or UTI89_C2497

236. sulfoaceate transport via diffusion (extracellular to periplasm)
   sulfoacetate [extracellular space] ⇌ sulfoacetate [periplasm]
   Genes: UTI89_C1618 or UTI89_C2497 or UTI89_C0282 or UTI89_C1001

237. D-tartrate transport via diffusion (extracellular to periplasm)
   D-tartrate [extracellular space] ⇌ D-tartrate [periplasm]
   Genes: UTI89_C1618 or UTI89_C2497 or UTI89_C0282 or UTI89_C1001

238. Tartrate transport via diffusion (extracellular to periplasm)
   L-tartrate [extracellular space] ⇌ L-tartrate [periplasm]
   Genes: UTI89_C0282 or UTI89_C1001 or UTI89_C1618 or UTI89_C2497

239. taurine transport via diffusion (extracellular to periplasm)
   Taurine [extracellular space] ⇌ Taurine [periplasm]
   Genes: UTI89_C0282 or UTI89_C1001 or UTI89_C1618 or UTI89_C2497

240. Thiocyanate transport via diffusion (extracellular to periplasm)
   Thiocyanate [extracellular space] ⇌ Thiocyanate [periplasm]
   Genes: UTI89_C0282 or UTI89_C1001 or UTI89_C1618 or UTI89_C2497

241. thymidine transport via diffusion (extracellular to periplasm)
   Thymidine [extracellular space] ⇌ Thymidine [periplasm]
   Genes: UTI89_C0282 or UTI89_C1001 or UTI89_C1618 or UTI89_C2497

242. Thiamine transport via diffusion (extracellular to periplasm)
   Thiamin [extracellular space] ⇌ Thiamin [periplasm]
   Genes: UTI89_C0282 or UTI89_C1001 or UTI89_C1618 or UTI89_C2497

243. phospho-L-threonine transport via diffusion (extracellular to periplasm)
   L-Threonine O-3-phosphate [extracellular space] ⇌ L-Threonine O-3-phosphate [periplasm]
   Genes: UTI89_C0282 or UTI89_C1001 or UTI89_C1618 or UTI89_C2497

244. L-threonine transport via diffusion (extracellular to periplasm)
   L-Threonine [extracellular space] ⇌ L-Threonine [periplasm]
   Genes: UTI89_C0282 or UTI89_C1001 or UTI89_C1618 or UTI89_C2497

245. thymine transport via diffusion (extracellular to periplasm)
   Thymine [extracellular space] ⇌ Thymine [periplasm]
   Genes: UTI89_C1001 or UTI89_C1618 or UTI89_C2497 or UTI89_C0282

246. Trimethylamine N-oxide transport via diffusion (extracellular to periplasm)
   Trimethylamine N-oxide [extracellular space] ⇌ Trimethylamine N-oxide [periplasm]
   Genes: UTI89_C0282 or UTI89_C1001 or UTI89_C1618 or UTI89_C2497

247. Trimethylamine transport via diffusion (extracellular to periplasm)
   trimethylamine [extracellular space] ⇌ trimethylamine [periplasm]
   Genes: UTI89_C0282 or UTI89_C1001 or UTI89_C1618 or UTI89_C2497

248. trehalose transport via diffusion (extracellular to periplasm)
   Trehalose [extracellular space] ⇌ Trehalose [periplasm]
   Genes: UTI89_C0282 or UTI89_C1001 or UTI89_C1618 or UTI89_C2497

249. L-tryptophan transport via diffusion (extracellular to periplasm)
   L-Tryptophan [extracellular space] ⇌ L-Tryptophan [periplasm]
   Genes: UTI89_C0282 or UTI89_C1001 or UTI89_C1618 or UTI89_C2497

250. thiosulfate transport via diffusion (extracellular to periplasm)
   Thiosulfate [extracellular space] ⇌ Thiosulfate [periplasm]
   Genes: UTI89_C0282 or UTI89_C1001 or UTI89_C1618 or UTI89_C2497

251. Tetracycline transport via diffusion (extracellular to periplasm)
   tetracycline [extracellular space] ⇌ tetracycline [periplasm]
   Genes: UTI89_C1618 or UTI89_C2497 or UTI89_C1001 or UTI89_C0282

252. tungstate transport via diffusion (extracellular to periplasm)
   tungstate [extracellular space] ⇌ tungstate [periplasm]
   Genes: UTI89_C2497 or UTI89_C1618 or UTI89_C0282 or UTI89_C1001

253. tyramine transport via diffusion (extracellular to periplasm)
   Tyramine [extracellular space] ⇌ Tyramine [periplasm]
   Genes: UTI89_C0282 or UTI89_C1001 or UTI89_C1618 or UTI89_C2497

254. phopho-L-tyrosine transport via diffusion (extracellular to periplasm)
   Phosphotyrosine [extracellular space] ⇌ Phosphotyrosine [periplasm]
   Genes: UTI89_C2497 or UTI89_C0282 or UTI89_C1001 or UTI89_C1618

255. L-tyrosine transport via diffusion (extracellular to periplasm)
   L-Tyrosine [extracellular space] ⇌ L-Tyrosine [periplasm]
   Genes: UTI89_C0282 or UTI89_C1001 or UTI89_C1618 or UTI89_C2497

256. UDP-N-acetyl-D-glucosamine transport via diffusion (extracellular to periplasm)
   UDP-N-acetyl-D-glucosamine [extracellular space] ⇌ UDP-N-acetyl-D-glucosamine [periplasm]
   Genes: UTI89_C0282 or UTI89_C1001 or UTI89_C1618 or UTI89_C2497

257. UDP-N-acetyl-D-galactosamine transport via diffusion (extracellular to periplasm)
   UDP-N-acetyl-D-galactosamine [extracellular space] ⇌ UDP-N-acetyl-D-galactosamine [periplasm]
   Genes: UTI89_C0282 or UTI89_C1001 or UTI89_C1618 or UTI89_C2497

258. UDPgalactose transport via diffusion (extracellular to periplasm)
   UDPgalactose [extracellular space] ⇌ UDPgalactose [periplasm]
   Genes: UTI89_C0282 or UTI89_C1001 or UTI89_C1618 or UTI89_C2497

259. UDP-D-glucuronate transport via diffusion (extracellular to periplasm)
   UDP-D-glucuronate [extracellular space] ⇌ UDP-D-glucuronate [periplasm]
   Genes: UTI89_C0282 or UTI89_C1001 or UTI89_C1618 or UTI89_C2497

260. UDPglucose transport via diffusion (extracellular to periplasm)
   UDPglucose [extracellular space] ⇌ UDPglucose [periplasm]
   Genes: UTI89_C0282 or UTI89_C1001 or UTI89_C1618 or UTI89_C2497

261. UMP transport via diffusion (extracellular to periplasm)
   UMP [extracellular space] ⇌ UMP [periplasm]
   Genes: UTI89_C1001 or UTI89_C1618 or UTI89_C2497 or UTI89_C0282

262. uracil transport via diffusion (extracellular to periplasm)
   Uracil [extracellular space] ⇌ Uracil [periplasm]
   Genes: UTI89_C0282 or UTI89_C1001 or UTI89_C1618 or UTI89_C2497

263. Urea transport via diffusion (extracellular to periplasm)
   Urea [extracellular space] ⇌ Urea [periplasm]
   Genes: UTI89_C0282 or UTI89_C1001 or UTI89_C1618 or UTI89_C2497

264. L-valine transport via diffusion (extracellular to periplasm)
   L-Valine [extracellular space] ⇌ L-Valine [periplasm]
   Genes: UTI89_C0282 or UTI89_C1001 or UTI89_C1618 or UTI89_C2497

265. xanthine transport via diffusion (extracellular to periplasm)
   Xanthine [extracellular space] ⇌ Xanthine [periplasm]
   Genes: UTI89_C0282 or UTI89_C1001 or UTI89_C1618 or UTI89_C2497

266. XMP transport via diffusion (extracellular to periplasm)
   Xanthosine 5'-phosphate [extracellular space] ⇌ Xanthosine 5'-phosphate [periplasm]
   Genes: UTI89_C0282 or UTI89_C1001 or UTI89_C1618 or UTI89_C2497

267. xanthosine transport via diffusion (extracellular to periplasm)
   Xanthosine [extracellular space] ⇌ Xanthosine [periplasm]
   Genes: UTI89_C0282 or UTI89_C1001 or UTI89_C1618 or UTI89_C2497

268. L-xylulose transport via diffusion (extracellular to periplasm)
   L-Xylulose [extracellular space] ⇌ L-Xylulose [periplasm]
   Genes: UTI89_C0282 or UTI89_C1001 or UTI89_C1618 or UTI89_C2497

269. D-xylose transport via diffusion (extracellular to periplasm)
   D-Xylose [extracellular space] ⇌ D-Xylose [periplasm]
   Genes: UTI89_C0282 or UTI89_C1001 or UTI89_C1618 or UTI89_C2497

270. zinc (Zn+2) transport via diffusion (extracellular to periplasm)
   Zinc [extracellular space] ⇌ Zinc [periplasm]
   Genes: UTI89_C0282 or UTI89_C1001 or UTI89_C1618 or UTI89_C2497

271. D-arabinose transport via diffusion (extracellular to periplasm)
   D-Arabinose [extracellular space] ⇌ D-Arabinose [periplasm]
   Genes: UTI89_C0282 or UTI89_C1001 or UTI89_C1618 or UTI89_C2497